AGORA2 Streptococcus mutans 1SM1: Glycine, serine, alanine, and threonine metabolism
Organism: Streptococcus mutans 1SM1
14 reactions and 15 genes.

1. aspartate kinase, irreversible
   L-aspartate + ATP → 4-Phospho-L-aspartate + ADP  (cytosol)
   Genes: 857151.3.1504.peg

2. aspartate-semialdehyde dehydrogenase, EC 1.2.1.11
   L-Aspartate 4-semialdehyde + NADP+ + phosphate ⇌ 4-Phospho-L-aspartate + H+ + NADPH  (cytosol)
   Genes: 857151.3.1414_2.peg

3. choline dehydrogenase, EC 1.1.1.-, 1.1.1.1
   Choline + NAD+ → betaine aldehyde + H+ + NADH  (cytosol)
   Genes: SMU21_RS01585 or SMU21_RS04770

4. glycine cleavage complex, EC 2.1.2.10
   S-Aminomethyldihydrolipoylprotein + 5,6,7,8-Tetrahydrofolate → Dihydrolipolprotein + 5,10-Methylenetetrahydrofolate + Ammonium  (cytosol)
   Genes: SMU21_RS07655 or WP_002271558.1

5. glycine-cleavage complex, EC 1.8.1.4
   Dihydrolipolprotein + NAD+ → H+ + Lipoylprotein + NADH  (cytosol)
   Genes: WP_002272134.1

6. Glycine Hydroxymethyltransferase, Reversible, EC 2.1.2.1
   L-serine + 5,6,7,8-Tetrahydrofolate ⇌ Glycine + H2O + 5,10-Methylenetetrahydrofolate  (cytosol)
   Genes: 857151.3.152.peg

7. homoserine dehydrogenase (NADH), EC 1.1.1.3
   L-homoserine + NAD+ ⇌ L-Aspartate 4-semialdehyde + H+ + NADH  (cytosol)
   Genes: 857151.3.713.peg

8. homoserine dehydrogenase (NADPH), EC 1.1.1.3
   L-homoserine + NADP+ ⇌ L-Aspartate 4-semialdehyde + H+ + NADPH  (cytosol)
   Genes: 857151.3.713.peg

9. homoserine kinase, EC 2.7.1.39
   ATP + L-homoserine → ADP + H+ + O-phosphonato-L-homoserine(2-)  (cytosol)
   Genes: 857151.3.714_6.peg

10. Threonine Synthase, EC 4.2.3.1
   H2O + O-phosphonato-L-homoserine(2-) → phosphate + L-threonine  (cytosol)
   Genes: 857151.3.29.peg

11. L-Threonine Deaminase, EC 4.3.1.19
   L-threonine → 2-Oxobutanoate + Ammonium  (cytosol)
   Genes: 857151.3.511_3.peg

12. 3-Phospho-D-glycerateNAD+ 2-oxidoreductase, EC 1.1.1.95
   3-Phospho-D-glycerate + NAD+ ⇌ 3-phosphonatooxypyruvate(3-) + H+ + NADH  (cytosol)
   Genes: 857151.3.74.peg

13. Phosphoserine Transaminase, EC 2.6.1.52
   3-phosphonatooxypyruvate(3-) + L-glutamate → 2-Oxoglutarate + O-Phospho-L-serine  (cytosol)
   Genes: 857151.3.78_2.peg

14. Phosphoserine Phosphatase (L-Serine), EC 3.1.3.3
   H2O + O-Phospho-L-serine → phosphate + L-serine  (cytosol)
   Genes: 857151.3.603_4.peg